A KEGG organism pathway
Organism: Chromobacterium phragmitis IIBBL 112-1 (Prokaryotes > Bacteria > Betaproteobacteria > Chromobacterium)
Projected from a reference pathway through KEGG orthologs, so not all of it need apply to this organism.

Genes
  DK842_20670: DNA polymerase III subunit epsilon [K02342; EC 2.7.7.7]
  DK842_21735: 3'-5' exonuclease [K02342; EC 2.7.7.7]
  DK842_13785: DNA polymerase III subunit epsilon [K02342; EC 2.7.7.7]
  DK842_04825: DNA polymerase III subunit alpha [K02337; EC 2.7.7.7]
  DK842_22450: DNA polymerase III subunit gamma/tau [K02343; EC 2.7.7.7]
  holB (DK842_03680): DNA polymerase III subunit delta' [K02341; EC 2.7.7.7]
  DK842_06755: DNA polymerase III subunit delta [K02340; EC 2.7.7.7]
  DK842_21590: DNA polymerase III subunit chi [K02339; EC 2.7.7.7]
  DK842_09275: DNA polymerase III subunit beta [K02338; EC 2.7.7.7]
  DK842_19700: replicative DNA helicase [K02314; EC 5.6.2.3]
  DK842_03975: DNA primase [K02316; EC 2.7.7.101]
  DK842_16570: single-stranded DNA-binding protein [K03111]
  DK842_17815: single-stranded DNA-binding protein [K03111]
  DK842_13780: ribonuclease HI [K03469; EC 3.1.26.4]
  DK842_18380: ribonuclease HII [K03470; EC 3.1.26.4]
  DK842_05420: DNA polymerase I [K02335; EC 2.7.7.7]
  DK842_04570: DNA ligase (NAD(+)) LigA [K01972; EC 6.5.1.2]

The pathway described above: DNA replication - Chromobacterium phragmitis IIBBL 112-1
KEGG pathway chri03030
Class: Genetic Information Processing > Replication and repair

A complex network of interacting proteins and enzymes is required for DNA replication. Generally, DNA replication follows a multistep enzymatic pathway. At the DNA replication fork, a DNA helicase (DnaB or MCM complex) precedes the DNA synthetic machinery and unwinds the duplex parental DNA in cooperation with the SSB or RPA. On the leading strand, replication occurs continuously in a 5 to 3 direction, whereas on the lagging strand, DNA replication occurs discontinuously by synthesis and joining of short Okazaki fragments. In prokaryotes, the leading strand replication apparatus consists of a DNA polymerase (pol III core), a sliding clamp (beta), and a clamp loader (gamma delta complex). The DNA primase (DnaG) is needed to form RNA primers. Normally, during replication of the lagging-strand DNA template, an RNA primer is removed either by an RNase H or by the 5 to 3 exonuclease activity of DNA pol I, and the DNA ligase joins the Okazaki fragments. In eukaryotes, three DNA polymerases (alpha, delta, and epsilon) have been identified. DNA primase forms a permanent complex with DNA polymerase alpha. PCNA and RFC function as a clamp and a clamp loader. FEN 1 and RNase H1 remove the RNA from the Okazaki fragments and DNA ligase I joins the DNA.
